Purine metabolism in Xylanibacter ruminicola 23
Subsystem of KBase model GCF_000025925.1, a genome-scale metabolic model of Xylanibacter ruminicola 23. It holds 47 reactions and 34 genes.
The model file names no subsystems; reactions are grouped by the subsystem or pathway that their identifiers have in BiGG, VMH, KEGG or MetaCyc, so a group may be only a fragment of its pathway.

- H2O + Guanosine 3',5'-bis(diphosphate) => PPi + GDP in the cytosol. guanosine-3',5'-bis(diphosphate) 3'-diphosphohydrolase (EC 3.1.7.2), encoded by PRU_RS00065.
- ATP + AMP + H+ <=> 2 ADP in the cytosol. ATP:AMP phosphotransferase (EC 2.7.4.3), encoded by PRU_RS14725.
- H+ + 5'-Phosphoribosyl-4-carboxy-5-aminoimidazole => CO2 + AIR in the cytosol. 1-(5-Phospho-D-ribosyl)-5-amino-4-imidazolecarboxylate carboxy-lyase (EC 4.1.1.21), encoded by purE or purE.
- ATP + 5'-Phosphoribosylformylglycinamidine <=> ADP + Phosphate + H+ + AIR in the cytosol. 2-(Formamido)-N1-(5-phosphoribosyl)acetamidine cyclo-ligase (ADP-forming) (EC 6.3.3.1), encoded by PRU_RS03670.
- GTP + trdrd => H2O + dGTP + trdox in the cytosol. 2'-Deoxyguanosine 5'-triphosphate:oxydized-thioredoxin 2'-oxidoreductase (EC 1.17.4.2), encoded by nrdD and PRU_RS14635.
- H2O + dGTP <=> Deoxyguanosine + Triphosphate in the cytosol. dGTP triphosphohydrolase (EC 3.1.5.1), encoded by PRU_RS03610 and dgt.
- ATP + Deoxyguanosine <=> ADP + H+ + dGMP in the cytosol. ATP:deoxyguanosine 5'-phosphotransferase (EC 2.7.1.113), encoded by PRU_RS14600 and PRU_RS14595.
- H2O + dGMP => Phosphate + Deoxyguanosine in the cytosol. 2'-Deoxyguanosine 5'-monophosphate phosphohydrolase (EC 3.1.3.5), encoded by PRU_RS08620 and PRU_RS09950 and PRU_RS06790 and PRU_RS09945.
- Phosphate + Deoxyguanosine <=> Guanine + deoxyribose-1-phosphate in the cytosol. Deoxyguanosine:orthophosphate ribosyltransferase (EC 2.4.2.1, 2.4.2.4), encoded by PRU_RS03545 and PRU_RS10355.
- Phosphate + Guanosine <=> Guanine + Ribose 1-phosphate in the cytosol. guanosine:phosphate alpha-D-ribosyltransferase (EC 2.4.2.1, 2.4.2.15), encoded by PRU_RS03545 and PRU_RS10355.
- PRPP + Guanine => PPi + H+ + GMP in the cytosol. GMP:diphosphate 5-phospho-alpha-D-ribosyltransferase (EC 2.4.2.22, 2.4.2.7, 2.4.2.8), encoded by hpt.
- H2O + GMP => Phosphate + Guanosine in the cytosol. Guanosine 5'-monophosphate phosphohydrolase (EC 3.1.3.5), encoded by PRU_RS08620 and PRU_RS09950 and PRU_RS06790 and PRU_RS09945.
- ATP + H+ + GMP <=> ADP + GDP in the cytosol. ATP:GMP phosphotransferase (EC 2.7.4.8), encoded by gmk.
- Phosphate + Inosine <=> HYXN + Ribose 1-phosphate in the cytosol. inosine:phosphate alpha-D-ribosyltransferase (EC 2.4.2.1, 2.4.2.15), encoded by PRU_RS03545 and PRU_RS10355.
- PRPP + HYXN => PPi + H+ + IMP in the cytosol. IMP:diphosphate phospho-D-ribosyltransferase (EC 2.4.2.8), encoded by hpt.
- GTP + L-Aspartate + IMP => Phosphate + GDP + 2 H+ + Adenylosuccinate in the cytosol. IMP:L-aspartate ligase (GDP-forming) (EC 6.3.4.4), encoded by PRU_RS05115.
- Adenylosuccinate <=> AMP + Fumarate in the cytosol. N6-(1,2-dicarboxyethyl)AMP AMP-lyase (fumarate-forming) (EC 4.3.2.2), encoded by purB.
- SAICAR <=> H+ + Fumarate + AICAR in the cytosol. 1-(5'-Phosphoribosyl)-5-amino-4-(N-succinocarboxamide)-imidazole AMP-lyase (EC 4.3.2.2), encoded by purB.
- 10-Formyltetrahydrofolate + AICAR <=> Tetrahydrofolate + FAICAR in the cytosol. 10-Formyltetrahydrofolate:5'-phosphoribosyl-5-amino-4-imidazolecarboxamide formyltransferase (EC 2.1.2.3), encoded by PRU_RS09960 and PRU_RS08835.
- 10-Formyltetrahydrofolate + GAR <=> H+ + Tetrahydrofolate + N-Formyl-GAR in the cytosol. 10-Formyltetrahydrofolate:5'-phosphoribosylglycinamide formyltransferase (EC 2.1.2.2), encoded by purN.
- H2O + ATP + L-Glutamine + N-Formyl-GAR => ADP + Phosphate + L-Glutamate + H+ + 5'-Phosphoribosylformylglycinamidine in the cytosol. 5'-Phosphoribosylformylglycinamide:L-glutamine amido-ligase (ADP-forming) (EC 6.3.5.3), encoded by purL.
- H2O + IMP <=> FAICAR in the cytosol. IMP 1,2-hydrolase (decyclizing) (EC 2.1.2.3, 3.5.4.10), encoded by PRU_RS09960 and PRU_RS08835.
- H2O + IMP => Phosphate + Inosine in the cytosol. Inosine 5'-monophosphate phosphohydrolase (EC 3.1.3.5, 3.1.3.99), encoded by PRU_RS08620 and PRU_RS09950 and PRU_RS06790 and PRU_RS09945.
- H2O + NAD + IMP <=> NADH + H+ + XMP in the cytosol. IMP:NAD+ oxidoreductase (EC 1.1.1.205), encoded by guaB.
- H2O + ATP + L-Glutamine + XMP => PPi + AMP + L-Glutamate + 3 H+ + GMP in the cytosol. Xanthosine-5'-phosphate:L-glutamine amido-ligase (AMP-forming) (EC 6.3.5.2), encoded by guaA.
- H2O + XMP => Phosphate + Xanthosine in the cytosol. Xanthosine 5'-phosphate phosphohydrolase (EC 3.1.3.5), encoded by PRU_RS08620 and PRU_RS09950 and PRU_RS06790 and PRU_RS09945.
- Phosphate + Xanthosine <=> XAN + Ribose 1-phosphate in the cytosol. Xanthosine:orthophosphate ribosyltransferase (EC 2.4.2.-, 2.4.2.1), encoded by PRU_RS03545 and PRU_RS10355.
- PRPP + XAN => PPi + H+ + XMP in the cytosol. XMP:pyrophosphate phosphoribosyltransferase (EC 2.4.2.22, 2.4.2.8), encoded by hpt or PRU_RS02945.
- Phosphate + Adenosine <=> Adenine + Ribose 1-phosphate in the cytosol. Adenosine:phosphate alpha-D-ribosyltransferase (EC 2.4.2.1), encoded by PRU_RS03545 and PRU_RS10355.
- PRPP + Adenine => PPi + AMP + H+ in the cytosol. AMP:diphosphate phospho-D-ribosyltransferase (EC 2.4.2.7, 2.4.2.8), encoded by PRU_RS12735.
- Phosphate + Deoxyadenosine <=> Adenine + deoxyribose-1-phosphate in the cytosol. Deoxyadenosine:orthophosphate ribosyltransferase (EC 2.4.2.1), encoded by PRU_RS03545 and PRU_RS10355.
- Phosphate + Deoxyinosine <=> HYXN + deoxyribose-1-phosphate in the cytosol. Deoxyinosine:orthophosphate ribosyltransferase (EC 2.4.2.1, 2.4.2.4), encoded by PRU_RS03545 and PRU_RS10355.
- ATP + H+ + dGMP <=> ADP + dGDP in the cytosol. ATP:(d)GMP phosphotransferase (EC 2.7.4.12, 2.7.4.8), encoded by gmk.
- 5-Hydroxy-2-oxo-4-ureido-2,5-dihydro-1H-imidazole-5-carboxylate => CO2 + (R)-Allantoin in the cytosol. rxn04457, no gene assigned.
- H2O + L-Glutamine + PRPP => PPi + L-Glutamate + H+ + 5-Phosphoribosylamine in the cytosol. 5-phosphoribosylamine:diphosphate phospho-alpha-D-ribosyltransferase (glutamate-amidating) (EC 2.4.2.14), encoded by PRU_RS02810 and PRU_RS10195.
- ATP + Glycine + 5-Phosphoribosylamine => ADP + Phosphate + H+ + GAR in the cytosol. 5-Phospho-D-ribosylamine:glycine ligase (ADP-forming) (EC 6.3.4.13), encoded by purD.
- H2O + AMP => Phosphate + Adenosine in the cytosol. Adenosine 5'-monophosphate phosphohydrolase (EC 3.1.3.5), encoded by PRU_RS08620 and PRU_RS09950 and PRU_RS06790 and PRU_RS09945.
- H2O + H+ + Adenosine => NH3 + Inosine in the cytosol. Adenosine aminohydrolase (EC 3.5.4.4), encoded by PRU_RS09010.
- ATP + L-Aspartate + 5'-Phosphoribosyl-4-carboxy-5-aminoimidazole => ADP + Phosphate + H+ + SAICAR in the cytosol. 1-(5-Phosphoribosyl)-5-amino-4-carboxyimidazole:L-aspartate ligase (ADP-forming) (EC 6.3.2.6), encoded by PRU_RS03685.
- ATP + GTP <=> AMP + 2 H+ + Guanosine 5'-triphosphate,3'-diphosphate in the cytosol. ATP:GTP 3'-diphosphotransferase (EC 2.7.6.5), encoded by PRU_RS06295 or PRU_RS00065.
- H2O + 2',3'-Cyclic AMP => H+ + 3'-AMP in the cytosol. 2',3'-Cyclic AMP 3'-nucleotidohydrolase (EC 3.1.4.16), encoded by PRU_RS06790.
- H2O + 2',3'-Cyclic GMP => H+ + Gp in the cytosol. 2',3'-Cyclic GMP 3'-nucleotidohydrolase (EC 3.1.4.16), encoded by PRU_RS06790.
- ATP + trdrd => H2O + dATP + trdox in the cytosol. 2'-Deoxyadenosine 5'-triphosphate:oxydized-thioredoxin 2'-oxidoreductase (EC 1.17.4.2), encoded by nrdD and PRU_RS14635.
- ATP + Deoxyadenosine <=> ADP + H+ + dAMP in the cytosol. ATP:deoxyadenosine 5'-phosphotransferase (EC 2.7.1.76), encoded by PRU_RS14600 and PRU_RS14595.
- ATP + H+ + dAMP <=> ADP + dADP in the cytosol. ATP:dAMP phosphotransferase (EC 2.7.4.11, 2.7.4.3), encoded by PRU_RS14725.
- H2O + dAMP => Phosphate + Deoxyadenosine in the cytosol. 2'-Deoxyadenosine 5'-monophosphate phosphohydrolase (EC 3.1.3.5), encoded by PRU_RS08620 and PRU_RS09950 and PRU_RS06790 and PRU_RS09945.
- H2O + H+ + Deoxyadenosine => NH3 + Deoxyinosine in the cytosol. Deoxyadenosine aminohydrolase (EC 3.5.4.4), encoded by PRU_RS09010.

Genes: hpt, PRU_RS03545, PRU_RS10355, purB, PRU_RS00065, PRU_RS14725, PRU_RS08620, PRU_RS09950, PRU_RS06790, PRU_RS09945, purE, guaA, nrdD, PRU_RS14635, PRU_RS14600, PRU_RS14595, PRU_RS12735, PRU_RS02810, PRU_RS10195, PRU_RS05115, PRU_RS03610, dgt, gmk, PRU_RS03685, PRU_RS02945, PRU_RS09960, PRU_RS08835, purD, PRU_RS06295, PRU_RS03670, guaB, purL, purN, PRU_RS09010